Transport in Faucicola osloensis
Subsystem of 34062.31 (emmamglass/PATHGENN), a genome-scale metabolic model of Faucicola osloensis. It holds 46 reactions.
The model file names no subsystems; reactions are grouped by the subsystem or pathway that their identifiers have in BiGG, VMH, KEGG or MetaCyc, so a group may be only a fragment of its pathway.

1. Cotransport of L-cysteine and H+
   2 H+ [extracellular] + 2 L-Cysteine [extracellular] <=> 2 H+ [cytosol] + 2 L-Cysteine [cytosol]

2. Quinolinate reversible mitochondrial transport
   Quinolinate [extracellular] <=> Quinolinate [cytosol]

3. deoxycytidine transport via diffusion (extracellular to periplasm)
   Deoxycytidine [extracellular] <=> Deoxycytidine [cytosol]

4. Cotransport of L-methionine and H+
   2 L-Methionine [extracellular] + 2 H+ [extracellular] <=> 2 L-Methionine [cytosol] + 2 H+ [cytosol]

5. Low-affinity glucose transporter HXT1
   D-Fructose [extracellular] <=> D-Fructose [cytosol]

6. Nicotinamide Transport
   Nicotinamide [extracellular] <=> Nicotinamide [cytosol]

7. Thiamine Transport Via Abc System, EC 7.6.2.p
   Thiamin [extracellular] + H2O [extracellular] + ATP [cytosol] => ADP [cytosol] + Phosphate [cytosol] + H+ [cytosol] + Thiamin [cytosol]

8. Orotate transport via proton symport (2 H) (periplasm)
   Orotate [extracellular] + 2 H+ [extracellular] <=> 2 H+ [cytosol] + Orotate [cytosol]

9. Riboflavin permease
   Riboflavin [extracellular] <=> Riboflavin [cytosol]

10. calcium efflux  via ABC system, EC 3.6.3.-, 3.6.3.8, 7.2.2.h
   Ca2+ [extracellular] + H2O [extracellular] + ATP [cytosol] <=> Ca2+ [cytosol] + ADP [cytosol] + Phosphate [cytosol] + H+ [cytosol]

11. -
   L-Proline [extracellular] + L-Glutamate [extracellular] <=> L-Glutamate [cytosol] + L-Proline [cytosol]

12. aspartate-glutamate peroxisomal shuttle
   L-Glutamate [extracellular] + L-Aspartate [extracellular] <=> L-Glutamate [cytosol] + L-Aspartate [cytosol]

13. TRANS-RXN-227.cm
   Citrulline [extracellular] <=> Citrulline [cytosol]

14. sulfate transport exchange via proton symport
   Sulfite [extracellular] + H+ [extracellular] <=> H+ [cytosol] + Sulfite [cytosol]

15. Nonpolar-Amino-Acid-Transporting Atpase, EC 3.6.3.22
   L-Valine [extracellular] + H2O [extracellular] + ATP [cytosol] => ADP [cytosol] + Phosphate [cytosol] + H+ [cytosol] + L-Valine [cytosol]

16. Mg2+-Importing Atpase, EC 3.6.3.2, 7.2.2.m
   Mg [extracellular] + H2O [extracellular] + ATP [cytosol] => ADP [cytosol] + Phosphate [cytosol] + H+ [cytosol] + Mg [cytosol]

17. Cotransport of L-phenylalanine and H+
   2 L-Phenylalanine [extracellular] + 2 H+ [extracellular] <=> 2 L-Phenylalanine [cytosol] + 2 H+ [cytosol]

18. Folate Transport (Plasma Membrane)
   Folate [extracellular] <=> Folate [cytosol]

19. Sulfite Reductase (methylmenaquinone)
   3 methymenaquinol 7 [extracellular] + Sulfite [extracellular] <=> 3 methylmenaquinone 7 [cytosol] + 3 H2O [cytosol] + H2S [cytosol]

20. Tetrathionate Reductase
   Tetrathionate [extracellular] + methymenaquinol 7 [extracellular] <=> 2 H2S2O3 [cytosol] + methylmenaquinone 7 [cytosol]

21. Light_rxn_2
   3 ADP [cytosol] + 3 Phosphate [extracellular] + 14 H+ [extracellular] <=> 3 H2O [cytosol] + 3 ATP [cytosol] + 11 H+ [cytosol]

22. Rxnbwi-115367.Ce
   Co2+ [extracellular] + H2O [extracellular] + ATP [cytosol] <=> ADP [cytosol] + Phosphate [cytosol] + H+ [cytosol] + Co2+ [cytosol]

23. ATP phosphohydrolase (polar-amino-acid-importing), EC 3.6.3.21
   L-Tyrosine [extracellular] + H2O [extracellular] + ATP [cytosol] => ADP [cytosol] + Phosphate [cytosol] + H+ [cytosol] + L-Tyrosine [cytosol]

24. Chloride/Proton Antiport
   2 Cl- [extracellular] + H+ [extracellular] <=> H+ [cytosol] + 2 Cl- [cytosol]

25. Light_rxn_1
   2 NADPH [cytosol] + O2 [cytosol] + 14 H+ [cytosol] => 2 H2O [extracellular] + 2 NADP [cytosol] + 12 H+ [extracellular]

26. Oxaloacetate Decarboxylase (na pump)
   Oxaloacetate [extracellular] + H+ [extracellular] + 2 Na+ [extracellular] <=> 2 Na+ [cytosol] + CO2 [cytosol] + Pyruvate [cytosol]

27. Cotransport of L-leucine and H+
   2 H+ [extracellular] + 2 L-Leucine [extracellular] <=> 2 H+ [cytosol] + 2 L-Leucine [cytosol]

28. Vitamin B6 Transport (Plasma Membrane)
   Pyridoxol [extracellular] <=> Pyridoxol [cytosol]

29. Fructose transport via PEP:Pyr PTS (f6p generating) (periplasm)
   Phosphoenolpyruvate [cytosol] + D-Fructose [extracellular] => Pyruvate [cytosol] + D-fructose-6-phosphate [cytosol]

30. Biotin ABC transporter
   BIOT [extracellular] + H2O [extracellular] + ATP [cytosol] => ADP [cytosol] + Phosphate [cytosol] + H+ [cytosol] + BIOT [cytosol]

31. Cotransport of L-histidine and H+
   2 H+ [extracellular] + 2 L-Histidine [extracellular] <=> 2 H+ [cytosol] + 2 L-Histidine [cytosol]

32. phosphate transport via ABC system (uptake, periplasm), EC 3.6.3.27, 3.A.1.7.-, 7.3.2.1
   H2O [extracellular] + ATP [cytosol] + Phosphate [extracellular] => ADP [cytosol] + 2 Phosphate [cytosol] + H+ [cytosol]

33. 3-Oxalomalate transport via proton symport
   3-Oxalomalate [extracellular] + 3 H+ [extracellular] <=> 3 H+ [cytosol] + 3-Oxalomalate [cytosol]

34. Nonpolar-Amino-Acid-Transporting Atpase, EC 3.6.3.22
   H2O [extracellular] + ATP [cytosol] + L-Tryptophan [extracellular] => ADP [cytosol] + Phosphate [cytosol] + L-Tryptophan [cytosol] + H+ [cytosol]

35. adenosine transport via diffusion (extracellular to periplasm)
   Adenosine [extracellular] <=> Adenosine [cytosol]

36. L-asparagine transport via ABC system (periplasm), EC 3.6.3.21
   H2O [extracellular] + ATP [cytosol] + L-Asparagine [extracellular] => ADP [cytosol] + Phosphate [cytosol] + H+ [cytosol] + L-Asparagine [cytosol]

37. Abc-Type Manganese Permease Complex, EC 3.6.3.35, 3.A.1.15.-, 7.2.2.c
   Mn2+ [extracellular] + H2O [extracellular] + ATP [cytosol] <=> Mn2+ [cytosol] + ADP [cytosol] + Phosphate [cytosol] + H+ [cytosol]

38. Cotransport of L-serine and H+
   2 L-Serine [extracellular] + 2 H+ [extracellular] <=> 2 L-Serine [cytosol] + 2 H+ [cytosol]

39. Trans-Rxnbwi-115637.Ce.Maizeexp.Thr_Thr
   H+ [extracellular] + L-Threonine [extracellular] <=> H+ [cytosol] + L-Threonine [cytosol]

40. sodium independent glutamine/arginine exchange
   L-Arginine [extracellular] + L-Glutamine [extracellular] <=> L-Arginine [cytosol] + L-Glutamine [cytosol]

41. glucose transport via diffusion (extracellular to periplasm)
   D-Glucose [extracellular] <=> D-Glucose [cytosol]

42. Cotransport of L-alanine and H+
   2 L-Alanine [extracellular] + 2 H+ [extracellular] <=> 2 L-Alanine [cytosol] + 2 H+ [cytosol]

43. Nonpolar-Amino-Acid-Transporting Atpase, EC 3.6.3.22
   L-Isoleucine [extracellular] + H2O [extracellular] + ATP [cytosol] => ADP [cytosol] + Phosphate [cytosol] + H+ [cytosol] + L-Isoleucine [cytosol]

44. Atp Phosphohydrolase (Polar-Amino-Acid-Importing), EC 3.6.3.21
   L-Lysine [extracellular] + H2O [extracellular] + ATP [cytosol] => ADP [cytosol] + Phosphate [cytosol] + L-Lysine [cytosol] + H+ [cytosol]

45. Trans-Rxnavi-26524.Ce.Brachyexp.Cpd0-1133_Cpd0-1133
   H+ [extracellular] + Celloheptaose [extracellular] <=> H+ [cytosol] + Celloheptaose [cytosol]

46. Cotransport of L-glycine and H+
   2 Glycine [extracellular] + 2 H+ [extracellular] <=> 2 Glycine [cytosol] + 2 H+ [cytosol]